Cardiolipin Biosynthesis CL(20:2(11Z,14Z)/22:5(7Z,10Z,13Z,16Z,19Z)/20:4(5Z,8Z,11Z,14Z)/18:2(9Z,12Z)) (SMP0341588)

Organism: Mus musculus
Category: Metabolite Pathway / Metabolic

Reactions among these elements:
1. Dihydroxyacetone phosphate + NADH => Glycerol 3-phosphate + NAD; catalyst: Glycerol-3-phosphate dehydrogenase [NAD(+)], cytoplasmic (Gpd1)
2. Eicosadienoyl-CoA + Glycerol 3-phosphate => Coenzyme A + LysoPA(20:2(11Z,14Z)/0:0); catalyst: Glycerol-3-phosphate acyltransferase (Gpam)
3. LysoPA(20:2(11Z,14Z)/0:0) + Clupanodonoyl-CoA => Coenzyme A + PA(20:2(11Z,14Z)/22:5(7Z,10Z,13Z,16Z,19Z)); catalyst: 1-Acyl-sn-glycerol-3-phosphate acyltransferase epsilon

Proteins:
Glycerol-3-phosphate dehydrogenase [NAD(+)], cytoplasmic (Gpd1, P13707); Glycerol-3-phosphate dehydrogenase [NAD(+)], cytoplasmic (Gpd1, Q5DTS5); 1-Acyl-sn-glycerol-3-phosphate acyltransferase epsilon (Agpat5, Q9D1E8); 1-acyl-sn-glycerol-3-phosphate acyltransferase epsilon (Agpat5, Q8CGN6); Phosphatidate cytidylyltransferase 2 (Cds2, Q99L43); Phosphatidate cytidylyltransferase 2 (Cds2, Q6NSU1); CDP-diacylglycerol--glycerol-3-phosphate 3-phosphatidyltransferase, mitochondrial (Pgs1, Q8BHF7); CDP-diacylglycerol--glycerol-3-phosphate 3-phosphatidyltransferase, mitochondrial (Pgs1, Q8R4R7); Phosphatidylglycerophosphatase and protein-tyrosine phosphatase 1 (Ptpmt1, Q66GT5); Phosphatidylglycerophosphatase and protein-tyrosine phosphatase 1 (Ptpmt1, Q9D622); Glycerol-3-phosphate acyltransferase; Cardiolipin synthase

Genes in the diagram:
Gpam, Crls1

Metabolites:
CDP-DG(20:4(5Z,8Z,11Z,14Z)/18:2(9Z,12Z)); Clupanodonoyl-CoA; Coenzyme A; Cytidine monophosphate; Cytidine triphosphate; Dihydroxyacetone phosphate; Eicosadienoyl-CoA; Glycerol 3-phosphate; Hydrogen Ion; LysoPA(20:2(11Z,14Z)/0:0); NAD; NADH; PA(20:2(11Z,14Z)/22:5(7Z,10Z,13Z,16Z,19Z)); PG(16:0/16:0); Phosphate; Pyrophosphate; Water

Summary:
Cardiolipin (CL) is an important component of the inner mitochondrial membrane where it constitutes about 20% of the total lipid composition. It is essential for the optimal function of numerous enzymes that are involved in mitochondrial energy metabolism (Wikipedia). Cardiolipin biosynthesis occurs mainly in the mitochondria, but there also exists an alternative synthesis route for CDP-diacylglycerol that takes place in the endoplasmic reticulum. This second route may supplement this pathway. All membrane-localized enzymes are coloured dark green in the image. First, dihydroxyacetone phosphate (or glycerone phosphate) from glycolysis is used by the cytosolic enzyme glycerol-3-phosphate dehydrogenase [NAD(+)] to synthesize sn-glycerol 3-phosphate. Second, the mitochondrial outer membrane enzyme glycerol-3-phosphate acyltransferase esterifies an acyl-group to the sn-1 position of sn-glycerol 3-phosphate to form 1-acyl-sn-glycerol 3-phosphate (lysophosphatidic acid or LPA). Third, the enzyme 1-acyl-sn-glycerol-3-phosphate acyltransferase converts LPA into phosphatidic acid (PA or 1,2-diacyl-sn-glycerol 3-phosphate) by esterifying an acyl-group to the sn-2 position of the glycerol backbone. PA is then transferred to the inner mitochondrial membrane to continue cardiolipin synthesis. Fourth, magnesium-dependent phosphatidate cytidylyltransferase catalyzes the conversion of PA into CDP-diacylglycerol. Fifth, CDP-diacylglycerol--glycerol-3-phosphate 3-phosphatidyltransferase synthesizes phosphatidylglycerophosphate (PGP). Sixth, phosphatidylglycerophosphatase and protein-tyrosine phosphatase dephosphorylates PGP to form phosphatidylglycerol (PG). Last, cardiolipin synthase catalyzes the synthesis of cardiolipin by transferring a phosphatidyl group from a second CDP-diacylglycerol to PG. It requires a divalent metal cation cofactor.

References:
PMID 3027100, PMID 3755721, PMID 3015943, PMID 1721057, PMID 16682971, PMID 16141072